A KEGG organism pathway
Organism: Pseudodesulfovibrio profundus (Prokaryotes > Bacteria > Thermodesulfobacteriota > Pseudodesulfovibrio) (part 1 of 2)
Projected from a reference pathway through KEGG orthologs, so not all of it need apply to this organism.

## Reaction sequence 1
(1) Chorismate => 3-[(1-Carboxyvinyl)oxy]benzoate. Chorismate <=> 3-[(1-Carboxyvinyl)oxy]benzoate + H2O (R10666, EC 4.2.1.151). Catalysed by chorismate dehydratase: mqnA (DPRO_3992).
(2) 3-[(1-Carboxyvinyl)oxy]benzoate => 6-Amino-6-deoxyfutalosine. S-Adenosyl-L-methionine + 3-[(1-Carboxyvinyl)oxy]benzoate + H2O <=> 6-Amino-6-deoxyfutalosine + L-Methionine + HCO3- (R10667, EC 2.5.1.120). Catalysed by aminodeoxyfutalosine synthase: mqnE (DPRO_3994).
(3) 6-Amino-6-deoxyfutalosine => Futalosine. 6-Amino-6-deoxyfutalosine + H2O <=> Futalosine + Ammonia (R10695, EC 3.5.4.40). Catalysed by aminodeoxyfutalosine deaminase: DPRO_1770.
(4) Futalosine => Dehypoxanthine futalosine. Futalosine + H2O <=> Dehypoxanthine futalosine + Hypoxanthine (R08587, EC 3.2.2.26). Catalysed by futalosine hydrolase: mqnB (DPRO_2568).
(5) Dehypoxanthine futalosine => Cyclic dehypoxanthine futalosine. Dehypoxanthine futalosine + S-Adenosyl-L-methionine <=> Cyclic dehypoxanthine futalosine + 5'-Deoxyadenosine + L-Methionine (R08588, EC 1.21.98.1). Catalysed by cyclic dehypoxanthinyl futalosine synthase: mqnC (DPRO_3993).
(6) Cyclic dehypoxanthine futalosine => 1,4-Dihydroxy-6-naphthoate. Cyclic dehypoxanthine futalosine <=> 1,4-Dihydroxy-6-naphthoate + Glycerone (R08589, EC 4.1.99.29). Catalysed by 5,8-dihydroxy-2-naphthoate synthase: mqnD (DPRO_3996).

## Reaction sequence 2
(1) UMP <=> UDP. ATP + UMP <=> ADP + UDP (R00158, EC 2.7.4.22). Catalysed by uridylate kinase: pyrH (DPRO_0008).
(2) UDP <=> UTP. ATP + UDP <=> ADP + UTP (R00156, EC 2.7.4.6). Catalysed by nucleoside-diphosphate kinase: ndk (DPRO_0368).
(3) UTP => CTP. ATP + UTP + Ammonia <=> ADP + Orthophosphate + CTP (R00571, EC 6.3.4.2). Catalysed by CTP synthase: pyrG (DPRO_0328). Alternatively: ATP + UTP + L-Glutamine + H2O <=> ADP + Orthophosphate + CTP + L-Glutamate (R00573, EC 6.3.4.2). Catalysed by CTP synthase: pyrG.
(4) CTP <=> CDP. ATP + CDP <=> ADP + CTP (R00570, EC 2.7.4.6). Catalysed by nucleoside-diphosphate kinase: ndk.

## Reaction sequence 3
(1) L-Aspartate => Iminoaspartate. L-Aspartate + Oxygen <=> Iminoaspartate + Hydrogen peroxide (R00481, EC 1.4.3.16). Catalysed by L-aspartate oxidase: DPRO_0813.
(2) Iminoaspartate => Quinolinate. Quinolinate + 2 H2O + Orthophosphate <=> Iminoaspartate + Glycerone phosphate (R04292, EC 2.5.1.72). Catalysed by quinolinate synthase: nadA (DPRO_0812).
(3) Quinolinate => Nicotinate D-ribonucleotide. Nicotinate D-ribonucleotide + Diphosphate + CO2 <=> Quinolinate + 5-Phospho-alpha-D-ribose 1-diphosphate (R03348, EC 2.4.2.19). Catalysed by nicotinate-nucleotide pyrophosphorylase (carboxylating): nadC (DPRO_0811).
(4) Nicotinate D-ribonucleotide => Deamino-NAD+. ATP + Nicotinate D-ribonucleotide <=> Diphosphate + Deamino-NAD+ (R03005, EC 2.7.7.18). Catalysed by nicotinate-nucleotide adenylyltransferase: nadD (DPRO_3862).
(5) Deamino-NAD+ => NAD+. ATP + Deamino-NAD+ + L-Glutamine + H2O <=> AMP + Diphosphate + NAD+ + L-Glutamate (R00257, EC 6.3.5.1). Catalysed by NAD+ synthase (glutamine-hydrolysing): nadE (DPRO_1764).

## Reaction sequence 4
(1) IMP => N6-(1,2-Dicarboxyethyl)-AMP. GTP + IMP + L-Aspartate <=> GDP + Orthophosphate + N6-(1,2-Dicarboxyethyl)-AMP (R01135, EC 6.3.4.4). Catalysed by adenylosuccinate synthase: purA (DPRO_3803).
(2) N6-(1,2-Dicarboxyethyl)-AMP => AMP. N6-(1,2-Dicarboxyethyl)-AMP <=> Fumarate + AMP (R01083, EC 4.3.2.2). Catalysed by adenylosuccinate lyase: purB (DPRO_2780).
(3) AMP => ADP. ATP + AMP <=> 2 ADP (R00127, EC 2.7.4.3). Catalysed by adenylate kinase: adk (DPRO_0394).
(4) ADP => ATP. ATP + NDP <=> ADP + Nucleoside triphosphate (R00331, EC 2.7.4.6). Catalysed by nucleoside-diphosphate kinase: ndk.

## Reaction sequence 5
(1) Octanoyl-[acp] => [Lipoyl-carrier protein E2]-N6-octanoyl-L-lysine. Octanoyl-[acp] + Lipoyl-carrier protein E2 <=> [Lipoyl-carrier protein E2]-N6-octanoyl-L-lysine + Acyl-carrier protein (R12427, EC 2.3.1.181). Catalysed by lipoyl(octanoyl) transferase: lipB (DPRO_3919).
(2) [Lipoyl-carrier protein E2]-N6-octanoyl-L-lysine => Enzyme N6-(dihydrolipoyl)lysine. [Lipoyl-carrier protein E2]-N6-octanoyl-L-lysine + [Fe-S] cluster scaffold protein carrying a [4Fe-4S]2+ cluster + 2 S-Adenosyl-L-methionine + 2 Reduced [2Fe-2S] ferredoxin + 8 H+ <=> Enzyme N6-(dihydrolipoyl)lysine + [Fe-S] cluster scaffold protein + 2 Hydrogen sulfide + 4 Fe2+ + 2 L-Methionine + 2 5'-Deoxyadenosine + 2 Oxidized [2Fe-2S] ferredoxin (R12423, EC 2.8.1.8). Catalysed by lipoyl synthase: lipA (DPRO_3918).
(3) From the substrate of step 1: Octanoyl-[acp] => [Glycine cleavage system H]-N6-octanoyl-L-lysine. Octanoyl-[acp] + Glycine cleavage system H <=> [Glycine cleavage system H]-N6-octanoyl-L-lysine + Acyl-carrier protein (R12428, EC 2.3.1.181). Catalysed by lipoyl(octanoyl) transferase: lipB.
(4) [Glycine cleavage system H]-N6-octanoyl-L-lysine => Dihydrolipoylprotein. [Glycine cleavage system H]-N6-octanoyl-L-lysine + [Fe-S] cluster scaffold protein carrying a [4Fe-4S]2+ cluster + 2 S-Adenosyl-L-methionine + 2 Reduced [2Fe-2S] ferredoxin + 8 H+ <=> Dihydrolipoylprotein + [Fe-S] cluster scaffold protein + 2 Hydrogen sulfide + 4 Fe2+ + 2 L-Methionine + 2 5'-Deoxyadenosine + 2 Oxidized [2Fe-2S] ferredoxin (R12424, EC 2.8.1.8). Catalysed by lipoyl synthase: lipA.

## Reaction sequence 6
(1) Siroheme => 12,18-Didecarboxysiroheme. Siroheme <=> 12,18-Didecarboxysiroheme + 2 CO2 (R12000, EC 4.1.1.111). Catalysed by siroheme decarboxylase: DPRO_1658, DPRO_4011.
(2) 12,18-Didecarboxysiroheme <=> Fe-coproporphyrin III (R12001). Catalysed by Fe-coproporphyrin III synthase: DPRO_4014.
(3) Fe-coproporphyrin III => Heme. Fe-coproporphyrin III + 2 S-Adenosyl-L-methionine <=> Heme + 2 CO2 + 2 5'-Deoxyadenosine + 2 L-Methionine (R12002, EC 1.3.98.6). Catalysed by AdoMet-dependent heme synthase: albA (DPRO_4012).

## Reaction sequence 7 (genes listed for only part of it)
(1) Uroporphyrinogen III => Precorrin 2. 2 S-Adenosyl-L-methionine + Uroporphyrinogen III <=> 2 S-Adenosyl-L-homocysteine + Precorrin 2 (R03194, EC 2.1.1.107). Catalysed by uroporphyrinogen III methyltransferase / synthase: DPRO_2471.
(2) Precorrin 2 => Sirohydrochlorin. Precorrin 2 + NAD+ <=> Sirohydrochlorin + NADH + H+ (R03947, EC 1.3.1.76). Catalysed by precorrin-2 dehydrogenase: cysG (DPRO_0399).
(3) Sirohydrochlorin => Cobalt-sirohydrochlorin. Sirohydrochlorin + Cobalt ion <=> Cobalt-sirohydrochlorin + 2 H+ (R05807, EC 4.99.1.3). Catalysed by sirohydrochlorin cobaltochelatase: cbiKc (DPRO_3922), DPRO_3927.
(4) Cobalt-sirohydrochlorin => Cobalt-factor III. Cobalt-sirohydrochlorin + S-Adenosyl-L-methionine <=> Cobalt-factor III + S-Adenosyl-L-homocysteine (R05808, EC 2.1.1.151). Catalysed by precorrin-2/cobalt-factor-2 C20-methyltransferase: DPRO_3923.
(5) Cobalt-factor III => Cobalt-precorrin 4. S-Adenosyl-L-methionine + Cobalt-factor III + Reduced acceptor <=> S-Adenosyl-L-homocysteine + Cobalt-precorrin 4 + Acceptor (R11580, EC 2.1.1.272). Catalysed by precorrin-3B C17-methyltransferase / cobalt-factor III methyltransferase: DPRO_2370.
(6) Cobalt-precorrin 4 => Cobalt-precorrin 5A. Cobalt-precorrin 4 + S-Adenosyl-L-methionine <=> Cobalt-precorrin 5A + S-Adenosyl-L-homocysteine (R05810, EC 2.1.1.271). Catalysed by precorrin-4/cobalt-precorrin-4 C11-methyltransferase: cbiF (DPRO_2510).
(7) Cobalt-precorrin 5A => Cobalt-precorrin 5B. Cobalt-precorrin 5A + H2O <=> Cobalt-precorrin 5B + Acetaldehyde (R07772, EC 3.7.1.12). Catalysed by cobalt-precorrin 5A hydrolase: DPRO_2369.
(8) Cobalt-precorrin 5B => Cobalt-precorrin 6. Cobalt-precorrin 5B + S-Adenosyl-L-methionine <=> Cobalt-precorrin 6 + S-Adenosyl-L-homocysteine (R07773, EC 2.1.1.195). Catalysed by cobalt-precorrin-5B (C1)-methyltransferase: cbiD (DPRO_1662).
(9) Cobalt-precorrin 6 => Cobalt-dihydro-precorrin 6. Reaction R05812. No gene is listed for this step.
(10) Cobalt-dihydro-precorrin 6 => Cobalt-precorrin 7. Cobalt-dihydro-precorrin 6 + S-Adenosyl-L-methionine <=> Cobalt-precorrin 7 + S-Adenosyl-L-homocysteine + CO2 (R07774, EC 2.1.1.196). Catalysed by precorrin-6B C5,15-methyltransferase / cobalt-precorrin-6B C5,C15-methyltransferase: DPRO_2380.
(11) Cobalt-precorrin 7 => Cobalt-precorrin 8. Cobalt-precorrin 7 + S-Adenosyl-L-methionine <=> Cobalt-precorrin 8 + S-Adenosyl-L-homocysteine (R07775, EC 2.1.1.289). Catalysed by precorrin-6B C5,15-methyltransferase / cobalt-precorrin-6B C5,C15-methyltransferase: DPRO_2380.
(12) Cobalt-precorrin 8 <=> Cobyrinate (R05814, EC 5.4.99.60). Catalysed by precorrin-8X/cobalt-precorrin-8 methylmutase: cbiC (DPRO_1068).
(13) Cobyrinate => Cob(II)yrinate a,c diamide. Cobyrinate + 2 L-Glutamine + 2 ATP + 2 H2O <=> Cob(II)yrinate a,c diamide + 2 L-Glutamate + 2 ADP + 2 Orthophosphate (R05815, EC 6.3.5.11). Catalysed by cobyrinic acid a,c-diamide synthase: cbiA (DPRO_1443), cbiA (DPRO_2481).

## Reaction sequence 8 (genes listed for only part of it)
(1) GTP => 2,5-Diamino-6-(5-phospho-D-ribosylamino)pyrimidin-4(3H)-one. GTP + 4 H2O <=> Formate + 2,5-Diamino-6-(5-phospho-D-ribosylamino)pyrimidin-4(3H)-one + 2 Orthophosphate (R00425, EC 3.5.4.25). Catalysed by 3,4-dihydroxy 2-butanone 4-phosphate synthase / GTP cyclohydrolase II: ribBA (DPRO_2605).
(2) 2,5-Diamino-6-(5-phospho-D-ribosylamino)pyrimidin-4(3H)-one => 5-Amino-6-(5'-phosphoribosylamino)uracil. 2,5-Diamino-6-(5-phospho-D-ribosylamino)pyrimidin-4(3H)-one + H2O <=> 5-Amino-6-(5'-phosphoribosylamino)uracil + Ammonia (R03459, EC 3.5.4.26). Catalysed by diaminohydroxyphosphoribosylaminopyrimidine deaminase / 5-amino-6-(5-phosphoribosylamino)uracil reductase: DPRO_2660.
(3) 5-Amino-6-(5'-phosphoribosylamino)uracil => 5-Amino-6-(5'-phospho-D-ribitylamino)uracil. 5-Amino-6-(5'-phospho-D-ribitylamino)uracil + NADP+ <=> 5-Amino-6-(5'-phosphoribosylamino)uracil + NADPH + H+ (R03458, EC 1.1.1.193). Catalysed by diaminohydroxyphosphoribosylaminopyrimidine deaminase / 5-amino-6-(5-phosphoribosylamino)uracil reductase: DPRO_2660.
(4) 5-Amino-6-(5'-phospho-D-ribitylamino)uracil => 5-Amino-6-(1-D-ribitylamino)uracil. Reaction R07280. No gene is listed for this step.
(5) New starting compound: D-Ribulose 5-phosphate => L-3,4-Dihydroxybutan-2-one 4-phosphate. D-Ribulose 5-phosphate <=> L-3,4-Dihydroxybutan-2-one 4-phosphate + Formate (R07281, EC 4.1.99.12). Catalysed by 3,4-dihydroxy 2-butanone 4-phosphate synthase: ribB (DPRO_2621); 3,4-dihydroxy 2-butanone 4-phosphate synthase / GTP cyclohydrolase II: ribBA.
(6) 5-Amino-6-(1-D-ribitylamino)uracil + L-3,4-Dihydroxybutan-2-one 4-phosphate => 6,7-Dimethyl-8-(D-ribityl)lumazine. 5-Amino-6-(1-D-ribitylamino)uracil + L-3,4-Dihydroxybutan-2-one 4-phosphate <=> 6,7-Dimethyl-8-(D-ribityl)lumazine + 2 H2O + Orthophosphate (R04457, EC 2.5.1.78). Catalysed by 6,7-dimethyl-8-ribityllumazine synthase: ribE (DPRO_2604).
(7) 6,7-Dimethyl-8-(D-ribityl)lumazine => Riboflavin. 2 6,7-Dimethyl-8-(D-ribityl)lumazine <=> Riboflavin + 5-Amino-6-(1-D-ribitylamino)uracil (R00066, EC 2.5.1.9). Catalysed by riboflavin synthase: ribE (DPRO_2658).
(8) Riboflavin => FMN. ATP + Riboflavin <=> ADP + FMN (R00549, EC 2.7.1.26). Catalysed by riboflavin kinase / FMN adenylyltransferase: DPRO_3668.
(9) FMN => FAD. ATP + FMN <=> Diphosphate + FAD (R00161, EC 2.7.7.2). Catalysed by riboflavin kinase / FMN adenylyltransferase: DPRO_3668.

## Reaction sequence 9 (genes listed for only part of it)
(1) Cob(II)yrinate a,c diamide => Adenosyl cobyrinate a,c diamide. Reaction R12184. No gene is listed for this step.
(2) Adenosyl cobyrinate a,c diamide => Adenosyl cobyrinate hexaamide. Adenosyl cobyrinate a,c diamide + 4 L-Glutamine + 4 ATP + 4 H2O <=> Adenosyl cobyrinate hexaamide + 4 L-Glutamate + 4 Orthophosphate + 4 ADP (R05225, EC 6.3.5.10). Catalysed by adenosylcobyric acid synthase: cobDQ (DPRO_2597).
(3) Adenosyl cobyrinate hexaamide => Adenosyl cobinamide. ATP + Adenosyl cobyrinate hexaamide + (R)-1-Aminopropan-2-ol <=> ADP + Orthophosphate + Adenosyl cobinamide (R07302, EC 6.3.1.10). Catalysed by adenosylcobinamide-phosphate synthase: cobD (DPRO_0365).
(4) Adenosyl cobinamide => Adenosyl cobinamide phosphate. Adenosyl cobinamide + ATP <=> Adenosyl cobinamide phosphate + ADP (R05221, EC 2.7.1.156). Catalysed by adenosylcobinamide kinase / adenosylcobinamide-phosphate guanylyltransferase: cobP (DPRO_2901). Alternatively: Adenosyl cobinamide + GTP <=> Adenosyl cobinamide phosphate + GDP (R06558, EC 2.7.1.156). Catalysed by adenosylcobinamide kinase / adenosylcobinamide-phosphate guanylyltransferase: cobP.
  Alternative to steps 3-4: Adenosyl cobyrinate hexaamide => Adenosyl cobinamide phosphate. Adenosyl cobyrinate hexaamide + D-1-Aminopropan-2-ol O-phosphate + ATP <=> Adenosyl cobinamide phosphate + ADP + Orthophosphate (R06529, EC 6.3.1.10). Catalysed by adenosylcobinamide-phosphate synthase: cobD.
(5) Adenosyl cobinamide phosphate => Adenosine-GDP-cobinamide. Adenosyl cobinamide phosphate + GTP <=> Adenosine-GDP-cobinamide + Diphosphate (R05222, EC 2.7.7.62). Catalysed by adenosylcobinamide kinase / adenosylcobinamide-phosphate guanylyltransferase: cobP.
(6) New starting compound: Dimethylbenzimidazole => N1-(5-Phospho-alpha-D-ribosyl)-5,6-dimethylbenzimidazole. Nicotinate D-ribonucleotide + Dimethylbenzimidazole <=> Nicotinate + N1-(5-Phospho-alpha-D-ribosyl)-5,6-dimethylbenzimidazole + H+ (R04148, EC 2.4.2.21). Catalysed by nicotinate-nucleotide--dimethylbenzimidazole phosphoribosyltransferase: cobT (DPRO_2657).
(7) N1-(5-Phospho-alpha-D-ribosyl)-5,6-dimethylbenzimidazole => alpha-Ribazole. Reaction R04594. No gene is listed for this step.
(8) Adenosine-GDP-cobinamide + alpha-Ribazole => Cobamide coenzyme. Cobamide coenzyme + GMP <=> Adenosine-GDP-cobinamide + alpha-Ribazole (R05223, EC 2.7.8.26). Catalysed by adenosylcobinamide-GDP ribazoletransferase: cobS (DPRO_2630).

## Reaction sequence 10 (genes listed for only part of it)
(1) Malonyl-[acyl-carrier protein] => Malonyl-[acp] methyl ester. Reaction R09543. No gene is listed for this step.
(2) Malonyl-[acp] methyl ester => 3-Ketoglutaryl-[acp] methyl ester. Malonyl-[acp] methyl ester + Malonyl-[acyl-carrier protein] <=> 3-Ketoglutaryl-[acp] methyl ester + CO2 + Acyl-carrier protein (R10115, EC 2.3.1.179). Catalysed by 3-oxoacyl-[acyl-carrier-protein] synthase II: fabF (DPRO_2686).
(3) 3-Ketoglutaryl-[acp] methyl ester => 3-Hydroxyglutaryl-[acp] methyl ester. 3-Ketoglutaryl-[acp] methyl ester + NADPH + H+ <=> 3-Hydroxyglutaryl-[acp] methyl ester + NADP+ (R10116, EC 1.1.1.100). Catalysed by 3-oxoacyl-[acyl-carrier protein] reductase: fabG (DPRO_2684).
(4) 3-Hydroxyglutaryl-[acp] methyl ester => Enoylglutaryl-[acp] methyl ester. 3-Hydroxyglutaryl-[acp] methyl ester <=> Enoylglutaryl-[acp] methyl ester + H2O (R10117, EC 4.2.1.59). Catalysed by 3-hydroxyacyl-[acyl-carrier-protein] dehydratase: fabZ (DPRO_0241).
(5) Enoylglutaryl-[acp] methyl ester => Glutaryl-[acp] methyl ester. Enoylglutaryl-[acp] methyl ester + NADPH + H+ <=> Glutaryl-[acp] methyl ester + NADP+ (R10118, EC 1.3.1.10). Catalysed by enoyl-[acyl-carrier protein] reductase I: fabI (DPRO_1664).
(6) Glutaryl-[acp] methyl ester => 3-Ketopimeloyl-[acp] methyl ester. Glutaryl-[acp] methyl ester + Malonyl-[acyl-carrier protein] <=> 3-Ketopimeloyl-[acp] methyl ester + CO2 + Acyl-carrier protein (R10119, EC 2.3.1.179). Catalysed by 3-oxoacyl-[acyl-carrier-protein] synthase II: fabF.
(7) 3-Ketopimeloyl-[acp] methyl ester => 3-Hydroxypimeloyl-[acp] methyl ester. 3-Ketopimeloyl-[acp] methyl ester + NADPH + H+ <=> 3-Hydroxypimeloyl-[acp] methyl ester + NADP+ (R10120, EC 1.1.1.100). Catalysed by 3-oxoacyl-[acyl-carrier protein] reductase: fabG.
(8) 3-Hydroxypimeloyl-[acp] methyl ester => Enoylpimeloyl-[acp] methyl ester. 3-Hydroxypimeloyl-[acp] methyl ester <=> Enoylpimeloyl-[acp] methyl ester + H2O (R10121, EC 4.2.1.59). Catalysed by 3-hydroxyacyl-[acyl-carrier-protein] dehydratase: fabZ.
(9) Enoylpimeloyl-[acp] methyl ester => Pimeloyl-[acyl-carrier protein] methyl ester. Enoylpimeloyl-[acp] methyl ester + NADPH + H+ <=> Pimeloyl-[acyl-carrier protein] methyl ester + NADP+ (R10122, EC 1.3.1.10). Catalysed by enoyl-[acyl-carrier protein] reductase I: fabI.
(10) Pimeloyl-[acyl-carrier protein] methyl ester => Pimeloyl-[acyl-carrier protein]. Reaction R09725. No gene is listed for this step.

## Reaction sequence 11 (genes listed for only part of it)
(1) Uroporphyrinogen III => Precorrin 2. Reaction R03194 (DPRO_2471), as in step 1 of reaction sequence 7.
(2) Precorrin 2 => Precorrin 3A. S-Adenosyl-L-methionine + Precorrin 2 <=> S-Adenosyl-L-homocysteine + Precorrin 3A + H+ (R03948, EC 2.1.1.130). Catalysed by precorrin-2/cobalt-factor-2 C20-methyltransferase: DPRO_3923.
(3) Precorrin 3A => Precorrin 3B. Reaction R05217. No gene is listed for this step.
(4) Precorrin 3B => Precorrin 4. S-Adenosyl-L-methionine + Precorrin 3B <=> S-Adenosyl-L-homocysteine + Precorrin 4 (R05180, EC 2.1.1.131). Catalysed by precorrin-3B C17-methyltransferase / cobalt-factor III methyltransferase: DPRO_2370.
(5) Precorrin 4 => Precorrin 5. S-Adenosyl-L-methionine + Precorrin 4 <=> S-Adenosyl-L-homocysteine + Precorrin 5 (R05181, EC 2.1.1.133). Catalysed by precorrin-4/cobalt-precorrin-4 C11-methyltransferase: cbiF.
(6) Precorrin 5 => Precorrin 6X. Reaction R05219. No gene is listed for this step.
(7) Precorrin 6X => Precorrin 6Y. Reaction R05150. No gene is listed for this step.
(8) Precorrin 6Y => Precorrin 8X. 2 S-Adenosyl-L-methionine + Precorrin 6Y <=> 2 S-Adenosyl-L-homocysteine + Precorrin 8X + CO2 (R05149, EC 2.1.1.132). Catalysed by precorrin-6B C5,15-methyltransferase / cobalt-precorrin-6B C5,C15-methyltransferase: DPRO_2380.
(9) Precorrin 8X <=> Hydrogenobyrinate (R05177, EC 5.4.99.61). Catalysed by precorrin-8X/cobalt-precorrin-8 methylmutase: cbiC.
(10) Hydrogenobyrinate => Hydrogenobyrinate a,c diamide. Hydrogenobyrinate + 2 L-Glutamine + 2 ATP + 2 H2O <=> Hydrogenobyrinate a,c diamide + 2 Orthophosphate + 2 L-Glutamate + 2 ADP (R05224, EC 6.3.5.9). Catalysed by cobyrinic acid a,c-diamide synthase: cbiA.
(11) Hydrogenobyrinate a,c diamide => Cob(II)yrinate a,c diamide. Hydrogenobyrinate a,c diamide + Cobalt ion + ATP + H2O <=> Cob(II)yrinate a,c diamide + Orthophosphate + ADP + H+ (R05227, EC 6.6.1.2). Catalysed by cobaltochelatase CobS: DPRO_1269, DPRO_2068, DPRO_3068.

## Reaction sequence 12 (genes listed for only part of it)
(1) Sulfur-carrier protein => Adenylyl-[sulfur-carrier protein]. Sulfur-carrier protein + ATP <=> Adenylyl-[sulfur-carrier protein] + Diphosphate (R07459, EC 2.7.7.73). Catalysed by sulfur carrier protein ThiS adenylyltransferase: DPRO_1176.
(2) Adenylyl-[sulfur-carrier protein] => Thiocarboxy-[sulfur-carrier protein]. Reaction R07461. No gene is listed for this step.

Name of this pathway: Biosynthesis of cofactors - Pseudodesulfovibrio profundus
KEGG pathway pprf01240
Class: Pathway map
